Treponema_bryantii_NK4A124_[TrebryNK4A124_FD] (thh32/MiMiC2): colupulone and cohumulone biosynthesis
Organism: Treponema bryantii NK4A124
3 reactions and 2 genes.

1. Acetate:CoA ligase (AMP-forming) (rxn00175_c0), EC 6.2.1.1
   ATP + CoA + Acetate → H+ + AMP + PPi + Acetyl-CoA  (cytosol)
   Genes: scaffold00008_129241_127694 or scaffold00009_126757_125171

2. ATP:acetate adenylyltransferase (rxn00226_c0), EC 6.2.1.1
   ATP + Acetate → PPi + Acetyl adenylate  (cytosol)
   Genes: scaffold00008_129241_127694 or scaffold00009_126757_125171

3. acetyl adenylate:CoA acetyltransferase (rxn00176_c0), EC 6.2.1.1
   CoA + Acetyl adenylate → H+ + AMP + Acetyl-CoA  (cytosol)
   Genes: scaffold00008_129241_127694 or scaffold00009_126757_125171

Genes: scaffold00008_129241_127694, scaffold00009_126757_125171